Rhodosporidium toruloides-GEM_v1.3.0 (ranaabarghout/kinGEMs): Amino sugar and nucleotide sugar metabolism
Organism: Rhodotorula toruloides NP11
24 reactions and 28 genes.
The model file names no subsystems; reactions are grouped by the subsystem or pathway that their identifiers have in BiGG, VMH, KEGG or MetaCyc, so a group may be only a fragment of its pathway.

- ATP + D-galactose => ADP + alpha-D-galactose 1-phosphate + H+ in the cytoplasm. galactokinase (EC 2.7.1.6), encoded by RHTO_05737. Included by getModelFromHomology
- alpha-D-galactose 1-phosphate + H+ + UTP => diphosphate + UDP-D-galactose in the cytoplasm. galactose-1-phosphate uridylyltransferase (EC 2.7.7.12), encoded by RHTO_06405. Included by getModelFromHomology
- alpha-D-galactose 1-phosphate + UDP-D-glucose => D-glucose 1-phosphate + UDP-D-galactose in the cytoplasm. UDPglucose--hexose-1-phosphate uridylyltransferase (EC 2.7.7.12), encoded by RHTO_06405. Included by getModelFromHomology
- D-glucose 1-phosphate + H+ + UTP => diphosphate + UDP-D-glucose in the cytoplasm. UTP-glucose-1-phosphate uridylyltransferase (EC 2.7.7.9), encoded by RHTO_06551. Included by getModelFromHomology
- UDP-D-glucose => UDP-D-galactose in the cytoplasm. UDPglucose 4-epimerase (EC 5.1.3.2, 5.1.3.3), encoded by RHTO_00391. Included by getModelFromHomology
- ATP + D-fructose => ADP + D-fructose 6-phosphate + H+ in the cytoplasm. hexokinase (D-fructose:ATP) (EC 2.7.1.1), encoded by RHTO_06072 or RHTO_06870. Included by getModelFromHomology
- D-fructose 6-phosphate + L-glutamine => alpha-D-glucosamine 6-phosphate + L-glutamate in the cytoplasm. glutamine-fructose-6-phosphate transaminase (EC 2.6.1.16), encoded by RHTO_02328 or RHTO_02329. Included by getModelFromHomology
- acetyl-CoA + alpha-D-glucosamine 6-phosphate => coenzyme A + H+ + N-acetyl-D-glucosamine 6-phosphate in the cytoplasm. N-acetylglucosamine-6-phosphate synthase (EC 2.3.1.4), encoded by RHTO_04876. Included by getModelFromHomology
- N-acetyl-D-glucosamine 6-phosphate => N-acetyl-alpha-D-glucosamine 1-phosphate in the cytoplasm. phosphoacetylglucosamine mutase (EC 5.4.2.3), encoded by RHTO_01639. Included by getModelFromHomology
- H+ + N-acetyl-alpha-D-glucosamine 1-phosphate + UTP => diphosphate + UDP-N-acetyl-alpha-D-glucosamine in the cytoplasm. UDP-N-acetylglucosamine diphosphorylase (EC 2.7.7.23), encoded by RHTO_00287. Included by getModelFromHomology
- UDP-N-acetyl-alpha-D-glucosamine => chitin + H+ + UDP in the cytoplasm. chitin synthase (EC 2.4.1.16), encoded by RHTO_00133 or RHTO_00456 or RHTO_02459 or RHTO_03900 or RHTO_03942 or RHTO_06603 or RHTO_07316 or RHTO_07980. Included by getModelFromHomology
- chitin [cytoplasm] + H2O [cytoplasm] => acetate [cytoplasm] + chitosan [cell envelope] + H+ [cytoplasm]. chitin deacetylase (EC 3.5.1.41), encoded by RHTO_07259. Included by getModelFromHomology
- ATP + D-glucose => ADP + D-glucose 6-phosphate + H+ in the cytoplasm. hexokinase (D-glucose:ATP) (EC 2.7.1.1, 2.7.1.2), encoded by RHTO_06072 or RHTO_06870. Included by getModelFromHomology
- D-glucose 6-phosphate => D-fructose 6-phosphate in the cytoplasm. glucose-6-phosphate isomerase (EC 5.3.1.9), encoded by RHTO_04058. Included by getModelFromHomology
- D-glucose 6-phosphate => D-glucose 1-phosphate in the cytoplasm. phosphoglucomutase (EC 5.4.2.2), encoded by RHTO_07820. Included by getModelFromHomology
- ATP + D-mannose => ADP + D-mannose 6-phosphate + H+ in the cytoplasm. hexokinase (D-mannose:ATP) (EC 2.7.1.1), encoded by RHTO_06072 or RHTO_06870. Included by getModelFromHomology
- D-mannose 6-phosphate => D-fructose 6-phosphate in the cytoplasm. mannose-6-phosphate isomerase (EC 5.3.1.8), encoded by RHTO_04622. Included by getModelFromHomology
- D-mannose 1-phosphate + GTP + H+ => diphosphate + GDP-alpha-D-mannose in the cytoplasm. mannose-1-phosphate guanylyltransferase (EC 2.7.7.13), encoded by RHTO_02463. Included by getModelFromHomology
- alpha-D-glucosamine 1-phosphate => alpha-D-glucosamine 6-phosphate in the cytoplasm. phosphoglucosamine mutase (EC 5.4.2.3), encoded by RHTO_01639. Included by getModelFromHomology
- D-mannose 1-phosphate => D-mannose 6-phosphate in the cytoplasm. phosphomannomutase (EC 5.4.2.8), encoded by RHTO_04193. Included by getModelFromHomology
- alpha-D-ribose 1-phosphate(2-) => ribose-5-phosphate in the cytoplasm. phosphopentomutase (EC 5.4.2.2, 5.4.2.7), encoded by RHTO_01766 or RHTO_07820. Included by getModelFromHomology
- NADH + 2 Ferricytochrome b5 => H+ + NAD + 2 Ferrocytochrome b5 in the endoplasmic reticulum. NADH:ferricytochrome-b5 oxidoreductase (EC 1.6.2.2), encoded by RHTO_06231 or RHTO_06455. Included by getModelFromHomology
- NADH + 2 Ferricytochrome b5 => H+ + NAD + 2 Ferrocytochrome b5 in the mitochondrion. NADH-cytochrome b5 reductase 1 (EC 1.6.2.2) (Microsomal cytochrome b reductase) (P35), encoded by RHTO_06231 or RHTO_06455. Included by getModelFromHomology
- D-glucosamine + ATP => ADP + alpha-D-glucosamine 6-phosphate + H+ in the cytoplasm. ATP:D-glucosamine 6-phosphotransferase (EC 2.7.1.1), encoded by RHTO_06072 or RHTO_06870. Included by getModelFromHomology

Genes: RHTO_07259, RHTO_00133, RHTO_00456, RHTO_02459, RHTO_03900, RHTO_03942, RHTO_06603, RHTO_07316, RHTO_07980, RHTO_05737, RHTO_06405, RHTO_04058, RHTO_02328, RHTO_02329, RHTO_06072, RHTO_06870, RHTO_02463, RHTO_04622, RHTO_04876, RHTO_01639, RHTO_07820, RHTO_04193, RHTO_01766, RHTO_00287, RHTO_00391, RHTO_06551, RHTO_06231, RHTO_06455